Tyrosine metabolism in Acinetobacter baumannii AB 908 12
Subsystem of AGORA2 Acinetobacter baumannii AB 908 12, a genome-scale metabolic model of Acinetobacter baumannii AB 908 12, version 2.01. It holds 9 reactions and 13 genes.

- 5-Carboxymethyl-2-hydroxymuconate <-> 5-Carboxy-2-oxohept-3-enedioate in the cytosol. 5 carboxymethyl 2 hydroxymuconate delta isomerase (EC 5.3.3.10), encoded by B762_RS0103450.
- L-Arogenate + NAD+ <-> CO2 + NADH + L-tyrosine in the cytosol. Arogenate dehydrogenase (NAD+) (EC 1.3.1.43), encoded by 1221266.3.2712_23_6.peg.
- 2-Oxoglutarate + L-tyrosine <-> 3-(4-hydroxyphenyl)pyruvate + L-glutamate in the cytosol. Tyrosine Transaminase (EC 2.6.1.1, 2.6.1.5, 2.6.1.57, 2.6.1.9), encoded by 1221266.3.173_21.peg or 1221266.3.2055_16.peg or 1221266.3.245_21.peg or 1221266.3.2732_21.peg or 1221266.3.2829_21.peg or 1221266.3.345_21.peg or 1221266.3.3520_21.peg or 1221266.3.3695_20.peg.
- 3-(4-hydroxyphenyl)pyruvate + O2 -> CO2 + homogentisate in the cytosol. 4-Hydroxyphenylpyruvate:Oxygen Oxidoreductase (EC 1.13.11.27), encoded by B762_RS0101070.
- 3-(4-hydroxyphenyl)pyruvate + CoA + Oxidized ferredoxin + H+ <-> CO2 + Reduced ferredoxin + 4-Hydroxyphenylacetyl-CoA in the cytosol. indolepyruvate ferredoxin oxidoreductase (hydroxyphenylpyvurate) (EC 1.2.7.8), no gene assigned.
- 4-hydroxyphenylacetate + ATP + CoA <-> AMP + 4-Hydroxyphenylacetyl-CoA + Diphosphate in the cytosol. phenylacetate-CoA ligase (hydroxyphenylacetate) (EC 6.2.1.-), no gene assigned.
- NAD+ + Prephenate -> 3-(4-hydroxyphenyl)pyruvate + CO2 + NADH in the cytosol. prephenate dehydrogenase (EC 1.3.1.12), encoded by 1221266.3.2712_23_6.peg.
- NADP+ + Prephenate -> 3-(4-hydroxyphenyl)pyruvate + CO2 + NADPH in the cytosol. PrephenateNADP+ oxidoreductase(decarboxylating) (EC 1.3.1.13), encoded by B762_RS0114015.
- H2O + O2 + Tyramine -> (4-hydroxyphenyl)acetaldehyde + Hydrogen peroxide + Ammonium in the cytosol. Tyramine:Oxygen Oxidoreductase (Deaminating) (Flavin-Containing) (Cytosol) (EC 1.4.3.21, 1.4.3.4, 1.4.9.2, 1.4.99.4), encoded by B762_RS0107620.

Genes: B762_RS0101070, B762_RS0103450, 1221266.3.2712_23_6.peg, B762_RS0114015, B762_RS0107620, 1221266.3.173_21.peg, 1221266.3.2055_16.peg, 1221266.3.245_21.peg, 1221266.3.2732_21.peg, 1221266.3.2829_21.peg, 1221266.3.345_21.peg, 1221266.3.3520_21.peg, 1221266.3.3695_20.peg